UDP-N-acetylmuramoyl-pentapeptide biosynthesis II (lysine-containing) in an organism or community that the file does not name
Subsystem of C_beijerinckii_13821 (DriesClose/Validation-PaRMMoSaHN), a genome-scale metabolic model of an organism or community that the file does not name. It holds 10 reactions and 11 genes.

- L-Glutamate <=> D-Glutamate in the cytosol. glutamate racemase (EC 5.1.1.3), encoded by EGBHEG_13935 or EGBHEG_22985. KEGG R00260; MetaNetX MNXR100288.
- ATP + D-Glutamate + UDP-N-acetylmuramoyl-L-alanine => Phosphate + H+ + ADP + UDP-N-acetylmuramoyl-L-alanyl-D-glutamate in the cytosol. UDP-N-acetylmuramoyl-L-alanine:D-glutamate ligase(ADP-forming) (EC 6.3.2.9), encoded by EGBHEG_22550. KEGG R02783; MetaNetX MNXR105038.
- ATP + L-Lysine + UDP-N-acetylmuramoyl-L-alanyl-D-glutamate => Phosphate + H+ + ADP + UDP-N-acetylmuramoyl-L-alanyl-D-glutamyl-L-lysine in the cytosol. UDP-N-acetylmuramoyl-L-alanyl-D-glutamate:L-lysine gamma-ligase (ADP-forming) (EC 6.3.2.7), encoded by EGBHEG_20235 or EGBHEG_21810.
- ATP + Ala-Ala + UDP-N-acetylmuramoyl-L-alanyl-D-glutamyl-L-lysine => Phosphate + H+ + ADP + UDP-N-acetylmuramoyl-L-alanyl-D-glutamyl-L-lysyl-D-alanyl-D-alanine in the cytosol. UDP-N-acetylmuramoyl-L-alanyl-D-glutamyl-L-lysine:alanyl-D-alanine ligase (ADP-forming) (EC 6.3.2.10), encoded by EGBHEG_21815.
- Phosphoenolpyruvate + UDP-N-acetylglucosamine => Phosphate + UDP-N-acetylglucosamine enolpyruvate in the cytosol. Phosphoenolpyruvate:UDP-N-acetyl-D-glucosamine 1-carboxyvinyl-transferase (EC 2.5.1.7), encoded by EGBHEG_11655 or EGBHEG_24780. KEGG R00660; MetaNetX MNXR105032.
- H+ + NADH + UDP-N-acetylglucosamine enolpyruvate => NAD + UDP-MurNAc in the cytosol. UDP-N-acetylmuramate:NADP+ oxidoreductase (EC 1.3.1.98, 1.1.1.158), encoded by EGBHEG_06815. MetaNetX MNXR108012.
- ATP + L-Alanine + UDP-MurNAc => Phosphate + H+ + ADP + UDP-N-acetylmuramoyl-L-alanine in the cytosol. UDP-N-acetylmuramate:L-alanine ligase (ADP-forming) (EC 6.3.2.8), encoded by EGBHEG_22760. MetaNetX MNXR105039.
- H+ + NADPH + UDP-N-acetylglucosamine enolpyruvate => NADP + UDP-MurNAc in the cytosol. UDP-N-acetylmuramate:NADP+ oxidoreductase (EC 1.3.1.98, 1.1.1.158), encoded by EGBHEG_06815. MetaNetX MNXR105041.
- ATP + 2 D-Alanine => Phosphate + H+ + ADP + Ala-Ala in the cytosol. D-AlanineD-Alanine ligase (ADP-forming) (EC 6.3.2.4), encoded by EGBHEG_25850. KEGG R01150; MetaNetX MNXR95678.
- ATP + Ala-Ala + UDP-N-acetylmuramoyl-L-alanyl-D-gamma-glutamyl-meso-2-6-diaminopimelate => Phosphate + H+ + ADP + UDP-N-acetylmuramoyl-L-alanyl-D-glutamyl-6-carboxy-L-lysyl-D-alanyl- D-alanine in the cytosol. UDP-N-acetylmuramoyl-L-alanyl-D-glutamyl-meso-2,6-diaminoheptanedioate:D-alanyl-D-alanine ligase(ADP-forming) (EC 6.3.2.10), encoded by EGBHEG_21815. KEGG R04617; MetaNetX MNXR109004.